iMT1026 (desmondlun/MOST): Pantothenate and CoA biosynthesis
Organism: an organism or community that the file does not name
6 reactions.

- H2O + CoA => 2 H+ + Pantetheine 4'-phosphate + Adenosine 3',5'-bisphosphate in the mitochondria. acyl carrier Protein synthase, mitochondrial, no gene assigned.
- H2O + CoA => 2 H+ + Adenosine 3',5'-bisphosphate + Pantetheine 4'-phosphate in the peroxisome. CoA hydrolase (peroxisomal) (EC 3, 3.6.1.-), no gene assigned.
- 2,3-Dihydroxy-3-methylbutanoate => H2O + 3-Methyl-2-oxobutanoate in the mitochondria. dihydroxy-acid dehydratase (2,3-dihydroxy-3-methylbutanoate) (EC 4.2.1.9), no gene assigned.
- ATP + L-Cysteine + D-4'-Phosphopantothenate => Diphosphate + H+ + AMP + N-((R)-4-Phosphopantothenoyl)-L-cysteine in the cytosol. phosphopantothenate-cysteine ligase (EC 6.3.2, 6.3.2.5), no gene assigned.
- H2O + acyl carrier protein => H+ + Apo-[acyl-carrier-protein] + Pantetheine 4'-phosphate in the cytosol. [acyl-carrier-protein] phosphodiesterase (EC 3.1.4.14), no gene assigned.
- CoA + Apo-[acyl-carrier-protein] => H+ + Adenosine 3',5'-bisphosphate + acyl carrier protein in the cytosol. acyl-carrier protein synthase (EC 2.7.8.7), no gene assigned.